A KEGG organism pathway
Organism: Pectobacterium colocasium (Prokaryotes > Bacteria > Enterobacteria > Pectobacterium)
The steps and any description are KEGG's general ones. This genome's genes are matched to them by orthology.
Only part of this genome's gene assignments is listed here. (part 1 of 3)

[Reaction sequence 1 (genes listed for only part of it)]
(1) L-Aspartate <=> 4-Phospho-L-aspartate. Reaction R00480.
(2) 4-Phospho-L-aspartate <=> L-Aspartate 4-semialdehyde. Reaction R02291.
(3) L-Aspartate 4-semialdehyde <=> (2S,4S)-4-Hydroxy-2,3,4,5-tetrahydrodipicolinate. L-Aspartate 4-semialdehyde + Pyruvate <=> (2S,4S)-4-Hydroxy-2,3,4,5-tetrahydrodipicolinate + H2O (R10147, EC 4.3.3.7). Catalysed by 4-hydroxy-tetrahydrodipicolinate synthase: PJ912_08160, PJ912_19125.
(4) (2S,4S)-4-Hydroxy-2,3,4,5-tetrahydrodipicolinate <=> 2,3,4,5-Tetrahydrodipicolinate. 2,3,4,5-Tetrahydrodipicolinate + NAD+ + H2O <=> (2S,4S)-4-Hydroxy-2,3,4,5-tetrahydrodipicolinate + NADH + H+ (R04198, EC 1.17.1.8). Catalysed by 4-hydroxy-tetrahydrodipicolinate reductase: dapB (PJ912_08715). Alternatively: 2,3,4,5-Tetrahydrodipicolinate + NADP+ + H2O <=> (2S,4S)-4-Hydroxy-2,3,4,5-tetrahydrodipicolinate + NADPH + H+ (R04199, EC 1.17.1.8). Catalysed by 4-hydroxy-tetrahydrodipicolinate reductase: dapB.
(5) 2,3,4,5-Tetrahydrodipicolinate <=> N-Succinyl-2-L-amino-6-oxoheptanedioate. Succinyl-CoA + 2,3,4,5-Tetrahydrodipicolinate + H2O <=> CoA + N-Succinyl-2-L-amino-6-oxoheptanedioate (R04365, EC 2.3.1.117). Catalysed by 2,3,4,5-tetrahydropyridine-2,6-dicarboxylate N-succinyltransferase: dapD (PJ912_19275).
(6) N-Succinyl-2-L-amino-6-oxoheptanedioate <=> N-Succinyl-LL-2,6-diaminoheptanedioate. Reaction R04475.
(7) N-Succinyl-LL-2,6-diaminoheptanedioate <=> LL-2,6-Diaminoheptanedioate. N-Succinyl-LL-2,6-diaminoheptanedioate + H2O <=> Succinate + LL-2,6-Diaminoheptanedioate (R02734, EC 3.5.1.18). Catalysed by succinyl-diaminopimelate desuccinylase: dapE (PJ912_20605).
(8) LL-2,6-Diaminoheptanedioate <=> meso-2,6-Diaminoheptanedioate. Reaction R02735.
(9) meso-2,6-Diaminoheptanedioate <=> L-Lysine. meso-2,6-Diaminoheptanedioate <=> L-Lysine + CO2 (R00451, EC 4.1.1.20). Catalysed by diaminopimelate decarboxylase: lysA (PJ912_07805).

[Reaction sequence 2 (genes listed for only part of it)]
(1) Malonyl-[acyl-carrier protein] <=> Malonyl-[acp] methyl ester. S-Adenosyl-L-methionine + Malonyl-[acyl-carrier protein] <=> S-Adenosyl-L-homocysteine + Malonyl-[acp] methyl ester (R09543, EC 2.1.1.197). Catalysed by malonyl-CoA O-methyltransferase: bioC (PJ912_22800).
(2) Malonyl-[acp] methyl ester <=> 3-Ketoglutaryl-[acp] methyl ester. Malonyl-[acp] methyl ester + Malonyl-[acyl-carrier protein] <=> 3-Ketoglutaryl-[acp] methyl ester + CO2 + Acyl-carrier protein (R10115, EC 2.3.1.179, 2.3.1.41). Catalysed by 3-oxoacyl-[acyl-carrier-protein] synthase I: fabB (PJ912_04180); 3-oxoacyl-[acyl-carrier-protein] synthase II: PJ912_02580.
(3) 3-Ketoglutaryl-[acp] methyl ester <=> 3-Hydroxyglutaryl-[acp] methyl ester. 3-Ketoglutaryl-[acp] methyl ester + NADPH + H+ <=> 3-Hydroxyglutaryl-[acp] methyl ester + NADP+ (R10116, EC 1.1.1.100). Catalysed by 3-oxoacyl-[acyl-carrier protein] reductase: fabG (PJ912_02595).
(4) 3-Hydroxyglutaryl-[acp] methyl ester <=> Enoylglutaryl-[acp] methyl ester. Reaction R10117.
(5) Enoylglutaryl-[acp] methyl ester <=> Glutaryl-[acp] methyl ester. Reaction R10118.
(6) Glutaryl-[acp] methyl ester <=> 3-Ketopimeloyl-[acp] methyl ester. Glutaryl-[acp] methyl ester + Malonyl-[acyl-carrier protein] <=> 3-Ketopimeloyl-[acp] methyl ester + CO2 + Acyl-carrier protein (R10119, EC 2.3.1.179, 2.3.1.41). Catalysed by 3-oxoacyl-[acyl-carrier-protein] synthase I: fabB; 3-oxoacyl-[acyl-carrier-protein] synthase II: PJ912_02580.
(7) 3-Ketopimeloyl-[acp] methyl ester <=> 3-Hydroxypimeloyl-[acp] methyl ester. 3-Ketopimeloyl-[acp] methyl ester + NADPH + H+ <=> 3-Hydroxypimeloyl-[acp] methyl ester + NADP+ (R10120, EC 1.1.1.100). Catalysed by 3-oxoacyl-[acyl-carrier protein] reductase: fabG.
(8) 3-Hydroxypimeloyl-[acp] methyl ester <=> Enoylpimeloyl-[acp] methyl ester. Reaction R10121.
(9) Enoylpimeloyl-[acp] methyl ester <=> Pimeloyl-[acyl-carrier protein] methyl ester. Reaction R10122.
(10) Pimeloyl-[acyl-carrier protein] methyl ester <=> Pimeloyl-[acyl-carrier protein]. Reaction R09725.

[Reaction sequence 3 (genes listed for only part of it)]
(1) ADP <=> dADP. Reaction R02017.
(2) dADP <=> dATP. ATP + dADP <=> ADP + dATP (R01137, EC 2.7.4.6). Catalysed by nucleoside-diphosphate kinase: ndk (PJ912_05280).
(3) New starting compound: GDP <=> dGDP. Reaction R02019.
(4) dGDP <=> dGTP. ATP + dGDP <=> ADP + dGTP (R01857, EC 2.7.4.6). Catalysed by nucleoside-diphosphate kinase: ndk.
(5) New starting compound: CDP <=> dCDP. Reaction R02024.
(6) dCDP <=> dCTP. ATP + dCDP <=> ADP + dCTP (R02326, EC 2.7.4.6). Catalysed by nucleoside-diphosphate kinase: ndk.
(7) New starting compound: UDP <=> dUDP. Reaction R02018.
(8) dUDP <=> dUTP. ATP + dUDP <=> ADP + dUTP (R02331, EC 2.7.4.6). Catalysed by nucleoside-diphosphate kinase: ndk.

[Reaction sequence 4 (genes listed for only part of it)]
(1) Oxaloacetate + Acetyl-CoA <=> Citrate. Citrate + CoA <=> Acetyl-CoA + H2O + Oxaloacetate (R00351, EC 2.3.3.1). Catalysed by citrate synthase: PJ912_10665.
(2) Citrate <=> Isocitrate. Citrate <=> cis-Aconitate + H2O (R01325, EC 4.2.1.3). Catalysed by aconitate hydratase A / 2-methylisocitrate dehydratase: PJ912_01840. Then: Isocitrate <=> cis-Aconitate + H2O (R01900, EC 4.2.1.3). Catalysed by aconitate hydratase A / 2-methylisocitrate dehydratase: PJ912_01840. Alternatively: Citrate <=> Isocitrate (R01324, EC 4.2.1.3). Catalysed by aconitate hydratase A / 2-methylisocitrate dehydratase: PJ912_01840.
(3) Isocitrate <=> 2-Oxoglutarate. Reaction R01899 then R00268 or R00267 or R00709.

[Reaction sequence 5 (genes listed for only part of it)]
(1) IMP <=> Xanthosine 5'-phosphate. Reaction R01130.
(2) Xanthosine 5'-phosphate <=> GMP. ATP + Xanthosine 5'-phosphate + Ammonia <=> AMP + Diphosphate + GMP (R01230, EC 6.3.5.2). Catalysed by GMP synthase (glutamine-hydrolysing): PJ912_03890. Alternatively: ATP + Xanthosine 5'-phosphate + L-Glutamine + H2O <=> AMP + Diphosphate + GMP + L-Glutamate (R01231, EC 6.3.5.2). Catalysed by GMP synthase (glutamine-hydrolysing): PJ912_03890.
(3) GMP <=> GDP. Reaction R00332.
(4) GDP <=> GTP. ATP + GDP <=> ADP + GTP (R00330, EC 2.7.4.6). Catalysed by nucleoside-diphosphate kinase: ndk.

[Reaction sequence 6 (genes listed for only part of it)]
(1) D-Fructose 6-phosphate + D-Glyceraldehyde 3-phosphate <=> D-Erythrose 4-phosphate + D-Xylulose 5-phosphate (R01067, EC 2.2.1.1). Catalysed by transketolase: PJ912_01785, tkt (PJ912_08925).
(2) D-Erythrose 4-phosphate + D-Fructose 6-phosphate <=> Sedoheptulose 7-phosphate + D-Glyceraldehyde 3-phosphate. Reaction R08575.
(3) Sedoheptulose 7-phosphate + D-Glyceraldehyde 3-phosphate <=> D-Ribose 5-phosphate + D-Xylulose 5-phosphate (R01641, EC 2.2.1.1). Catalysed by transketolase: PJ912_01785, tkt.
(4) D-Xylulose 5-phosphate <=> D-Ribulose 5-phosphate. Reaction R01529.
(5) D-Ribulose 5-phosphate <=> D-Ribose 5-phosphate. D-Ribose 5-phosphate <=> D-Ribulose 5-phosphate (R01056, EC 5.3.1.6). Catalysed by ribose 5-phosphate isomerase B: PJ912_18235.

[Reaction sequence 7 (genes listed for only part of it)]
(1) D-Galacturonate <=> D-Tagaturonate. Reaction R01983.
(2) D-Tagaturonate <=> D-Altronate. Reaction R02555.
(3) D-Altronate <=> 2-Dehydro-3-deoxy-D-gluconate. D-Altronate <=> 2-Dehydro-3-deoxy-D-gluconate + H2O (R01540, EC 4.2.1.7). Catalysed by altronate hydrolase: PJ912_16900.
(4) 2-Dehydro-3-deoxy-D-gluconate <=> 2-Dehydro-3-deoxy-6-phospho-D-gluconate. ATP + 2-Dehydro-3-deoxy-D-gluconate <=> ADP + 2-Dehydro-3-deoxy-6-phospho-D-gluconate (R01541, EC 2.7.1.45). Catalysed by 2-dehydro-3-deoxygluconokinase: PJ912_11985.
(5) 2-Dehydro-3-deoxy-6-phospho-D-gluconate <=> Pyruvate + D-Glyceraldehyde 3-phosphate. 2-Dehydro-3-deoxy-6-phospho-D-gluconate <=> D-Glyceraldehyde 3-phosphate + Pyruvate (R05605, EC 4.1.2.14). Catalysed by 2-dehydro-3-deoxyphosphogluconate aldolase / (4S)-4-hydroxy-2-oxoglutarate aldolase: PJ912_24535.

[Reaction sequence 8 (genes listed for only part of it)]
(1) D-Glucose 1-phosphate <=> UDP-glucose. UTP + D-Glucose 1-phosphate <=> Diphosphate + UDP-glucose (R00289, EC 2.7.7.9). Catalysed by UTP--glucose-1-phosphate uridylyltransferase: galU (PJ912_25285).
(2) UDP-glucose <=> Amylose. Reaction R00292.
(3) From the substrate of step 1: D-Glucose 1-phosphate <=> ADP-glucose. Reaction R00948.
(4) ADP-glucose <=> Amylose. ADP-glucose + Amylose <=> ADP + Amylose (R02421, EC 2.4.1.21). Catalysed by starch synthase: glgA (PJ912_10815).
(5) Amylose <=> Starch (R02110, EC 2.4.1.18). Catalysed by 1,4-alpha-glucan branching enzyme: glgB (PJ912_10830).

[Reaction sequence 9 (genes listed for only part of it)]
(1) Chorismate <=> Prephenate (R01715, EC 5.4.99.5). Catalysed by chorismate mutase: PJ912_21475.
(2) Prephenate <=> Phenylpyruvate. Reaction R01373.
(3) Phenylpyruvate <=> L-Phenylalanine. L-Phenylalanine + 2-Oxoglutarate <=> Phenylpyruvate + L-Glutamate (R00694, EC 2.6.1.1, 2.6.1.57, 2.6.1.9). Catalysed by aspartate aminotransferase: PJ912_24240; histidinol-phosphate aminotransferase: PJ912_25655; aromatic-amino-acid transaminase: PJ912_07905.

[Reaction sequence 10 (genes listed for only part of it)]
(1) D-Ribulose 5-phosphate <=> D-Arabinose 5-phosphate. D-Arabinose 5-phosphate <=> D-Ribulose 5-phosphate (R01530, EC 5.3.1.13). Catalysed by arabinose-5-phosphate isomerase: kdsD (PJ912_14675).
(2) D-Arabinose 5-phosphate <=> 3-Deoxy-D-manno-octulosonate 8-phosphate. Reaction R03254.
(3) 3-Deoxy-D-manno-octulosonate 8-phosphate <=> 3-Deoxy-D-manno-octulosonate. Reaction R03350.
(4) 3-Deoxy-D-manno-octulosonate <=> CMP-3-deoxy-D-manno-octulosonate. CTP + 3-Deoxy-D-manno-octulosonate <=> Diphosphate + CMP-3-deoxy-D-manno-octulosonate (R03351, EC 2.7.7.38). Catalysed by 3-deoxy-manno-octulosonate cytidylyltransferase (CMP-KDO synthetase): kdsB (PJ912_24140).

[Reaction sequence 11 (genes listed for only part of it)]
(1) L-Glutamate <=> L-Glutamyl 5-phosphate. Reaction R00239.
(2) L-Glutamyl 5-phosphate <=> L-Glutamate 5-semialdehyde. L-Glutamate 5-semialdehyde + Orthophosphate + NADP+ <=> L-Glutamyl 5-phosphate + NADPH + H+ (R03313, EC 1.2.1.41). Catalysed by glutamate-5-semialdehyde dehydrogenase: proA (PJ912_06695).
(3) L-Glutamate 5-semialdehyde <=> (S)-1-Pyrroline-5-carboxylate. L-Glutamate 5-semialdehyde <=> (S)-1-Pyrroline-5-carboxylate + H2O (R03314). Non-enzymatic.
(4) (S)-1-Pyrroline-5-carboxylate <=> L-Proline. L-Proline + NADP+ <=> (S)-1-Pyrroline-5-carboxylate + NADPH + H+ (R01251, EC 1.5.1.2). Catalysed by pyrroline-5-carboxylate reductase: proC (PJ912_07655).

[Reaction sequence 12 (genes listed for only part of it)]
(1) Octanoyl-[acp] <=> [Lipoyl-carrier protein E2]-N6-octanoyl-L-lysine. Reaction R12427.
(2) [Lipoyl-carrier protein E2]-N6-octanoyl-L-lysine <=> Enzyme N6-(dihydrolipoyl)lysine. [Lipoyl-carrier protein E2]-N6-octanoyl-L-lysine + [Fe-S] cluster scaffold protein carrying a [4Fe-4S]2+ cluster + 2 S-Adenosyl-L-methionine + 2 Reduced [2Fe-2S] ferredoxin + 8 H+ <=> Enzyme N6-(dihydrolipoyl)lysine + [Fe-S] cluster scaffold protein + 2 Hydrogen sulfide + 4 Fe2+ + 2 L-Methionine + 2 5'-Deoxyadenosine + 2 Oxidized [2Fe-2S] ferredoxin (R12423, EC 2.8.1.8). Catalysed by lipoyl synthase: lipA (PJ912_20635).
(3) From the substrate of step 1: Octanoyl-[acp] <=> [Glycine cleavage system H]-N6-octanoyl-L-lysine. Reaction R12428.
(4) [Glycine cleavage system H]-N6-octanoyl-L-lysine <=> Dihydrolipoylprotein. [Glycine cleavage system H]-N6-octanoyl-L-lysine + [Fe-S] cluster scaffold protein carrying a [4Fe-4S]2+ cluster + 2 S-Adenosyl-L-methionine + 2 Reduced [2Fe-2S] ferredoxin + 8 H+ <=> Dihydrolipoylprotein + [Fe-S] cluster scaffold protein + 2 Hydrogen sulfide + 4 Fe2+ + 2 L-Methionine + 2 5'-Deoxyadenosine + 2 Oxidized [2Fe-2S] ferredoxin (R12424, EC 2.8.1.8). Catalysed by lipoyl synthase: lipA.

[Further reactions]
Acetyl-[acyl-carrier protein] + Malonyl-[acyl-carrier protein] <=> Acetoacetyl-[acp]. Acetyl-[acyl-carrier protein] + Malonyl-[acyl-carrier protein] <=> Acetoacetyl-[acp] + CO2 + Acyl-carrier protein (R04355, EC 2.3.1.179, 2.3.1.41). Catalysed by 3-oxoacyl-[acyl-carrier-protein] synthase I: fabB; 3-oxoacyl-[acyl-carrier-protein] synthase II: PJ912_02580.
Acetoacetyl-[acp] <=> (3R)-3-Hydroxybutanoyl-[acyl-carrier protein]. (3R)-3-Hydroxybutanoyl-[acyl-carrier protein] + NADP+ <=> Acetoacetyl-[acp] + NADPH + H+ (R04533, EC 1.1.1.100). Catalysed by 3-oxoacyl-[acyl-carrier protein] reductase: fabG.
(3R)-3-Hydroxybutanoyl-[acyl-carrier protein] <=> But-2-enoyl-[acyl-carrier protein]. (3R)-3-Hydroxybutanoyl-[acyl-carrier protein] <=> But-2-enoyl-[acyl-carrier protein] + H2O (R04428, EC 4.2.1.59). Catalysed by 3-hydroxyacyl-[acyl-carrier protein] dehydratase / trans-2-decenoyl-[acyl-carrier protein] isomerase: fabA (PJ912_02840).
Butyryl-[acp] + Malonyl-[acyl-carrier protein] <=> 3-Oxohexanoyl-[acp]. Butyryl-[acp] + Malonyl-[acyl-carrier protein] <=> 3-Oxohexanoyl-[acp] + CO2 + Acyl-carrier protein (R04952, EC 2.3.1.179, 2.3.1.41). Catalysed by 3-oxoacyl-[acyl-carrier-protein] synthase I: fabB; 3-oxoacyl-[acyl-carrier-protein] synthase II: PJ912_02580.
3-Oxohexanoyl-[acp] <=> (3R)-3-Hydroxyhexanoyl-[acyl-carrier protein]. (3R)-3-Hydroxyhexanoyl-[acyl-carrier protein] + NADP+ <=> 3-Oxohexanoyl-[acp] + NADPH + H+ (R04953, EC 1.1.1.100). Catalysed by 3-oxoacyl-[acyl-carrier protein] reductase: fabG.
(3R)-3-Hydroxyhexanoyl-[acyl-carrier protein] <=> trans-Hex-2-enoyl-[acp]. (3R)-3-Hydroxyhexanoyl-[acyl-carrier protein] <=> trans-Hex-2-enoyl-[acp] + H2O (R04954, EC 4.2.1.59). Catalysed by 3-hydroxyacyl-[acyl-carrier protein] dehydratase / trans-2-decenoyl-[acyl-carrier protein] isomerase: fabA.
Hexanoyl-[acp] + Malonyl-[acyl-carrier protein] <=> 3-Oxooctanoyl-[acp]. Hexanoyl-[acp] + Malonyl-[acyl-carrier protein] <=> 3-Oxooctanoyl-[acp] + CO2 + Acyl-carrier protein (R04957, EC 2.3.1.179, 2.3.1.41). Catalysed by 3-oxoacyl-[acyl-carrier-protein] synthase I: fabB; 3-oxoacyl-[acyl-carrier-protein] synthase II: PJ912_02580.
3-Oxooctanoyl-[acp] <=> (3R)-3-Hydroxyoctanoyl-[acyl-carrier protein]. (3R)-3-Hydroxyoctanoyl-[acyl-carrier protein] + NADP+ <=> 3-Oxooctanoyl-[acp] + NADPH + H+ (R04536, EC 1.1.1.100). Catalysed by 3-oxoacyl-[acyl-carrier protein] reductase: fabG.
(3R)-3-Hydroxyoctanoyl-[acyl-carrier protein] <=> trans-Oct-2-enoyl-[acp]. (3R)-3-Hydroxyoctanoyl-[acyl-carrier protein] <=> trans-Oct-2-enoyl-[acp] + H2O (R04537, EC 4.2.1.59). Catalysed by 3-hydroxyacyl-[acyl-carrier protein] dehydratase / trans-2-decenoyl-[acyl-carrier protein] isomerase: fabA.
Octanoyl-[acp] + Malonyl-[acyl-carrier protein] <=> 3-Oxodecanoyl-[acp]. Octanoyl-[acp] + Malonyl-[acyl-carrier protein] <=> 3-Oxodecanoyl-[acp] + CO2 + Acyl-carrier protein (R04960, EC 2.3.1.179, 2.3.1.41). Catalysed by 3-oxoacyl-[acyl-carrier-protein] synthase I: fabB; 3-oxoacyl-[acyl-carrier-protein] synthase II: PJ912_02580.
3-Oxodecanoyl-[acp] <=> (3R)-3-Hydroxydecanoyl-[acyl-carrier protein]. (3R)-3-Hydroxydecanoyl-[acyl-carrier protein] + NADP+ <=> 3-Oxodecanoyl-[acp] + NADPH (R04534, EC 1.1.1.100). Catalysed by 3-oxoacyl-[acyl-carrier protein] reductase: fabG.
(3R)-3-Hydroxydecanoyl-[acyl-carrier protein] <=> trans-Dec-2-enoyl-[acp]. (3R)-3-Hydroxydecanoyl-[acyl-carrier protein] <=> trans-Dec-2-enoyl-[acp] + H2O (R04535, EC 4.2.1.59). Catalysed by 3-hydroxyacyl-[acyl-carrier protein] dehydratase / trans-2-decenoyl-[acyl-carrier protein] isomerase: fabA.
Decanoyl-[acp] + Malonyl-[acyl-carrier protein] <=> 3-Oxododecanoyl-[acp]. Decanoyl-[acp] + Malonyl-[acyl-carrier protein] <=> 3-Oxododecanoyl-[acp] + CO2 + Acyl-carrier protein (R04963, EC 2.3.1.179, 2.3.1.41). Catalysed by 3-oxoacyl-[acyl-carrier-protein] synthase I: fabB; 3-oxoacyl-[acyl-carrier-protein] synthase II: PJ912_02580.
3-Oxododecanoyl-[acp] <=> (3R)-3-Hydroxydodecanoyl-[acyl-carrier protein]. (3R)-3-Hydroxydodecanoyl-[acyl-carrier protein] + NADP+ <=> 3-Oxododecanoyl-[acp] + NADPH + H+ (R04964, EC 1.1.1.100). Catalysed by 3-oxoacyl-[acyl-carrier protein] reductase: fabG.
(3R)-3-Hydroxydodecanoyl-[acyl-carrier protein] <=> trans-Dodec-2-enoyl-[acp]. (3R)-3-Hydroxydodecanoyl-[acyl-carrier protein] <=> trans-Dodec-2-enoyl-[acp] + H2O (R04965, EC 4.2.1.59). Catalysed by 3-hydroxyacyl-[acyl-carrier protein] dehydratase / trans-2-decenoyl-[acyl-carrier protein] isomerase: fabA.
Dodecanoyl-[acyl-carrier protein] + Malonyl-[acyl-carrier protein] <=> 3-Oxotetradecanoyl-[acp]. Dodecanoyl-[acyl-carrier protein] + Malonyl-[acyl-carrier protein] <=> 3-Oxotetradecanoyl-[acp] + CO2 + Acyl-carrier protein (R04726, EC 2.3.1.179, 2.3.1.41). Catalysed by 3-oxoacyl-[acyl-carrier-protein] synthase I: fabB; 3-oxoacyl-[acyl-carrier-protein] synthase II: PJ912_02580.
3-Oxotetradecanoyl-[acp] <=> (3R)-3-Hydroxytetradecanoyl-[acyl-carrier protein]. (3R)-3-Hydroxytetradecanoyl-[acyl-carrier protein] + NADP+ <=> 3-Oxotetradecanoyl-[acp] + NADPH + H+ (R04566, EC 1.1.1.100). Catalysed by 3-oxoacyl-[acyl-carrier protein] reductase: fabG.
(3R)-3-Hydroxytetradecanoyl-[acyl-carrier protein] <=> trans-Tetradec-2-enoyl-[acp]. (3R)-3-Hydroxytetradecanoyl-[acyl-carrier protein] <=> trans-Tetradec-2-enoyl-[acp] + H2O (R04568, EC 4.2.1.59). Catalysed by 3-hydroxyacyl-[acyl-carrier protein] dehydratase / trans-2-decenoyl-[acyl-carrier protein] isomerase: fabA.
Tetradecanoyl-[acp] + Malonyl-[acyl-carrier protein] <=> 3-Oxohexadecanoyl-[acp]. Tetradecanoyl-[acp] + Malonyl-[acyl-carrier protein] <=> 3-Oxohexadecanoyl-[acp] + CO2 + Acyl-carrier protein (R04968, EC 2.3.1.179, 2.3.1.41). Catalysed by 3-oxoacyl-[acyl-carrier-protein] synthase I: fabB; 3-oxoacyl-[acyl-carrier-protein] synthase II: PJ912_02580.
3-Oxohexadecanoyl-[acp] <=> (3R)-3-Hydroxypalmitoyl-[acyl-carrier protein]. (3R)-3-Hydroxypalmitoyl-[acyl-carrier protein] + NADP+ <=> 3-Oxohexadecanoyl-[acp] + NADPH + H+ (R04543, EC 1.1.1.100). Catalysed by 3-oxoacyl-[acyl-carrier protein] reductase: fabG.
(3R)-3-Hydroxypalmitoyl-[acyl-carrier protein] <=> trans-Hexadec-2-enoyl-[acp]. (3R)-3-Hydroxypalmitoyl-[acyl-carrier protein] <=> trans-Hexadec-2-enoyl-[acp] + H2O (R04544, EC 4.2.1.59). Catalysed by 3-hydroxyacyl-[acyl-carrier protein] dehydratase / trans-2-decenoyl-[acyl-carrier protein] isomerase: fabA.
Acetyl-CoA <=> Malonyl-CoA. ATP + Acetyl-CoA + HCO3- <=> ADP + Orthophosphate + Malonyl-CoA (R00742, EC 6.4.1.2). Catalysed by acetyl-CoA carboxylase carboxyl transferase subunit beta: accD (PJ912_04140); acetyl-CoA carboxylase biotin carboxyl carrier protein: accB (PJ912_14505).
Succinate <=> Fumarate. Quinone + Succinate <=> Hydroquinone + Fumarate (R02164, EC 1.3.5.1). Catalysed by succinate dehydrogenase iron-sulfur subunit: PJ912_20980; succinate dehydrogenase membrane anchor subunit: sdhD (PJ912_20970); succinate dehydrogenase iron-sulfur subunit: PJ912_09755; succinate dehydrogenase subunit C: frdC (PJ912_09760); succinate dehydrogenase subunit D: frdD (PJ912_09765).
D-Glyceraldehyde 3-phosphate <=> Glycerone phosphate (R01015, EC 5.3.1.1). Catalysed by triosephosphate isomerase (TIM): tpiA (PJ912_11600).
D-Glyceraldehyde 3-phosphate + Glycerone phosphate <=> D-Fructose 1,6-bisphosphate. D-Fructose 1,6-bisphosphate <=> Glycerone phosphate + D-Glyceraldehyde 3-phosphate (R01068, EC 4.1.2.13). Catalysed by fructose-bisphosphate aldolase, class II: PJ912_14910.
D-Erythrose 4-phosphate + Glycerone phosphate <=> Sedoheptulose 1,7-bisphosphate. Sedoheptulose 1,7-bisphosphate <=> Glycerone phosphate + D-Erythrose 4-phosphate (R01829, EC 4.1.2.13). Catalysed by fructose-bisphosphate aldolase, class II: PJ912_14910.
D-Ribulose 5-phosphate <=> D-Ribulose 1,5-bisphosphate. ATP + D-Ribulose 5-phosphate <=> ADP + D-Ribulose 1,5-bisphosphate (R01523, EC 2.7.1.19). Catalysed by phosphoribulokinase: PJ912_10245.
7,8-Dihydroneopterin <=> 6-(Hydroxymethyl)-7,8-dihydropterin. 7,8-Dihydroneopterin <=> Glycolaldehyde + 6-(Hydroxymethyl)-7,8-dihydropterin (R03504, EC 4.1.2.25). Catalysed by 7,8-dihydroneopterin aldolase/epimerase/oxygenase: folB (PJ912_07420).
6-(Hydroxymethyl)-7,8-dihydropterin <=> 6-Hydroxymethyl-7,8-dihydropterin diphosphate. ATP + 6-(Hydroxymethyl)-7,8-dihydropterin <=> AMP + 6-Hydroxymethyl-7,8-dihydropterin diphosphate (R03503, EC 2.7.6.3). Catalysed by 2-amino-4-hydroxy-6-hydroxymethyldihydropteridine diphosphokinase: folK (PJ912_05875).
Dihydrofolate <=> Tetrahydrofolate. Tetrahydrofolate + NAD+ <=> Dihydrofolate + NADH + H+ (R00936, EC 1.5.1.3). Catalysed by dihydromonapterin reductase / dihydrofolate reductase: folM (PJ912_01280).
Dihydrofolate <=> Tetrahydrofolate. Tetrahydrofolate + NADP+ <=> Dihydrofolate + NADPH + H+ (R00939, EC 1.5.1.3). Catalysed by dihydromonapterin reductase / dihydrofolate reductase: folM.
1,2-Dihydroxy-5-(methylthio)pent-1-en-3-one <=> 4-Methylthio-2-oxobutanoic acid. 1,2-Dihydroxy-5-(methylthio)pent-1-en-3-one + Oxygen <=> 4-Methylthio-2-oxobutanoic acid + Formate (R07364, EC 1.13.11.54). Catalysed by 1,2-dihydroxy-3-keto-5-methylthiopentene dioxygenase: PJ912_03770.
4-Methylthio-2-oxobutanoic acid <=> L-Methionine. 4-Methylthio-2-oxobutanoic acid + L-Glutamate <=> L-Methionine + 2-Oxoglutarate (R07396, EC 2.6.1.57). Catalysed by aromatic-amino-acid transaminase: PJ912_07905.
Uroporphyrinogen III <=> Precorrin 2. 2 S-Adenosyl-L-methionine + Uroporphyrinogen III <=> 2 S-Adenosyl-L-homocysteine + Precorrin 2 (R03194, EC 2.1.1.107). Catalysed by uroporphyrin-III C-methyltransferase: cobA (PJ912_03785).
5'-Phosphoribosylglycinamide <=> 5'-Phosphoribosyl-N-formylglycinamide. 10-Formyltetrahydrofolate + 5'-Phosphoribosylglycinamide <=> Tetrahydrofolate + 5'-Phosphoribosyl-N-formylglycinamide (R04325, EC 2.1.2.2). Catalysed by phosphoribosylglycinamide formyltransferase 1: purN (PJ912_20330).
Aminoimidazole ribotide <=> 5-Carboxyamino-1-(5-phospho-D-ribosyl)imidazole. ATP + Aminoimidazole ribotide + HCO3- <=> ADP + Orthophosphate + 5-Carboxyamino-1-(5-phospho-D-ribosyl)imidazole (R07404, EC 6.3.4.18). Catalysed by 5-(carboxyamino)imidazole ribonucleotide synthase: purK (PJ912_04830).
Isopentenyl diphosphate <=> Dimethylallyl diphosphate (R01123, EC 5.3.3.2). Catalysed by isopentenyl-diphosphate Delta-isomerase: idi (PJ912_23080).
Pyruvate <=> (S)-2-Acetolactate. (S)-2-Acetolactate + CO2 <=> 2 Pyruvate (R00226, EC 2.2.1.6). Catalysed by acetolactate synthase I/III small subunit: ilvN (PJ912_08495), ilvN (PJ912_08600); acetolactate synthase II small subunit: ilvM (PJ912_11315).
(S)-2-Acetolactate <=> 3-Hydroxy-3-methyl-2-oxobutanoic acid (R05071, EC 1.1.1.86). Catalysed by ketol-acid reductoisomerase: ilvC (PJ912_11275).
3-Hydroxy-3-methyl-2-oxobutanoic acid => (R)-2,3-Dihydroxy-3-methylbutanoate. (R)-2,3-Dihydroxy-3-methylbutanoate + NADP+ <=> 3-Hydroxy-3-methyl-2-oxobutanoic acid + NADPH + H+ (R04440, EC 1.1.1.86). Catalysed by ketol-acid reductoisomerase: ilvC.
(S)-2-Acetolactate => (R)-2,3-Dihydroxy-3-methylbutanoate. (R)-2,3-Dihydroxy-3-methylbutanoate + NADP+ <=> (S)-2-Acetolactate + NADPH + H+ (R04439, EC 1.1.1.86). Catalysed by ketol-acid reductoisomerase: ilvC.
2-Oxobutanoate <=> (S)-2-Aceto-2-hydroxybutanoate. Pyruvate + 2-Oxobutanoate <=> (S)-2-Aceto-2-hydroxybutanoate + CO2 (R08648, EC 2.2.1.6). Catalysed by acetolactate synthase I/III small subunit: ilvN; acetolactate synthase II small subunit: ilvM.
(S)-2-Aceto-2-hydroxybutanoate <=> (R)-3-Hydroxy-3-methyl-2-oxopentanoate (R05069, EC 1.1.1.86). Catalysed by ketol-acid reductoisomerase: ilvC.
(R)-3-Hydroxy-3-methyl-2-oxopentanoate => (R)-2,3-Dihydroxy-3-methylpentanoate. (R)-2,3-Dihydroxy-3-methylpentanoate + NADP+ <=> (R)-3-Hydroxy-3-methyl-2-oxopentanoate + NADPH + H+ (R05068, EC 1.1.1.86). Catalysed by ketol-acid reductoisomerase: ilvC.
Chorismate <=> Isochorismate (R01717, EC 5.4.4.2). Catalysed by isochorismate synthase: PJ912_15750.
(1R,6R)-6-Hydroxy-2-succinylcyclohexa-2,4-diene-1-carboxylate <=> 2-Succinylbenzoate. 2-Succinylbenzoate + H2O <=> (1R,6R)-6-Hydroxy-2-succinylcyclohexa-2,4-diene-1-carboxylate (R04031, EC 4.2.1.113). Catalysed by o-succinylbenzoate synthase: PJ912_00945.
1,4-Dihydroxy-2-naphthoyl-CoA <=> 1,4-Dihydroxy-2-naphthoate. 1,4-Dihydroxy-2-naphthoyl-CoA + H2O <=> 1,4-Dihydroxy-2-naphthoate + CoA (R07262, EC 3.1.2.28). Catalysed by 1,4-dihydroxy-2-naphthoyl-CoA hydrolase: menI (PJ912_02330).
L-Lysine <=> D-Lysine (R00460, EC 5.1.1.10). Catalysed by amino-acid racemase: PJ912_20615.
1-(5-Phospho-D-ribosyl)-ATP <=> Phosphoribosyl-AMP. 1-(5-Phospho-D-ribosyl)-ATP + H2O <=> Phosphoribosyl-AMP + Diphosphate (R04035, EC 3.6.1.31). Catalysed by phosphoribosyl-AMP cyclohydrolase / phosphoribosyl-ATP pyrophosphohydrolase: hisIE (PJ912_23965).
Phosphoribosyl-AMP <=> 5-(5-Phospho-D-ribosylaminoformimino)-1-(5-phosphoribosyl)-imidazole-4-carboxamide. Phosphoribosyl-AMP + H2O <=> 5-(5-Phospho-D-ribosylaminoformimino)-1-(5-phosphoribosyl)-imidazole-4-carboxamide (R04037, EC 3.5.4.19). Catalysed by phosphoribosyl-AMP cyclohydrolase / phosphoribosyl-ATP pyrophosphohydrolase: hisIE.
N-(5'-Phospho-D-1'-ribulosylformimino)-5-amino-1-(5''-phospho-D-ribosyl)-4-imidazolecarboxamide <=> D-erythro-1-(Imidazol-4-yl)glycerol 3-phosphate. N-(5'-Phospho-D-1'-ribulosylformimino)-5-amino-1-(5''-phospho-D-ribosyl)-4-imidazolecarboxamide + L-Glutamine <=> D-erythro-1-(Imidazol-4-yl)glycerol 3-phosphate + 1-(5'-Phosphoribosyl)-5-amino-4-imidazolecarboxamide + L-Glutamate (R04558, EC 4.3.2.10). Catalysed by imidazole glycerol-phosphate synthase subunit HisF: hisF (PJ912_23970).
3-(Imidazol-4-yl)-2-oxopropyl phosphate <=> L-Histidinol phosphate. L-Histidinol phosphate + 2-Oxoglutarate <=> 3-(Imidazol-4-yl)-2-oxopropyl phosphate + L-Glutamate (R03243, EC 2.6.1.9). Catalysed by histidinol-phosphate aminotransferase: PJ912_25655.
L-Histidinol <=> L-Histidinal. L-Histidinol + NAD+ <=> L-Histidinal + NADH + H+ (R03012, EC 1.1.1.23). Catalysed by histidinol dehydrogenase: hisD (PJ912_23995).
L-Histidinal <=> L-Histidine. L-Histidinal + H2O + NAD+ <=> L-Histidine + NADH + H+ (R01163, EC 1.1.1.23). Catalysed by histidinol dehydrogenase: hisD.
Glycine <=> L-Serine. 5,10-Methylenetetrahydrofolate + Glycine + H2O <=> Tetrahydrofolate + L-Serine (R00945, EC 2.1.2.1). Catalysed by glycine hydroxymethyltransferase: glyA (PJ912_10160).
Hydroxypyruvate <=> D-Glycerate. D-Glycerate + NAD+ <=> Hydroxypyruvate + NADH + H+ (R01388, EC 1.1.1.29, 1.1.1.81). Catalysed by glycerate dehydrogenase: PJ912_23535; glyoxylate/hydroxypyruvate/2-ketogluconate reductase: ghrB (PJ912_13355).
UDP-3-O-(3-hydroxytetradecanoyl)-D-glucosamine <=> UDP-2,3-bis(3-hydroxytetradecanoyl)glucosamine. UDP-3-O-(3-hydroxytetradecanoyl)-D-glucosamine + (3R)-3-Hydroxytetradecanoyl-[acyl-carrier protein] <=> UDP-2,3-bis(3-hydroxytetradecanoyl)glucosamine + Acyl-carrier protein (R04550, EC 2.3.1.191). Catalysed by UDP-3-O-[3-hydroxymyristoyl] glucosamine N-acyltransferase: lpxD (PJ912_19340).
UDP-2,3-bis(3-hydroxytetradecanoyl)glucosamine + Lipid X <=> Lipid A disaccharide. UDP-2,3-bis(3-hydroxytetradecanoyl)glucosamine + Lipid X <=> UDP + Lipid A disaccharide (R04606, EC 2.4.1.182). Catalysed by lipid-A-disaccharide synthase: lpxB (PJ912_19355).
alpha-D-Glucose 6-phosphate <=> beta-D-Glucose 6-phosphate (R02739, EC 5.1.3.15). Catalysed by glucose-6-phosphate 1-epimerase: PJ912_25190.

The pathway described above: Metabolic pathways - Pectobacterium colocasium
KEGG pathway pcoa01100
Class: Pathway map
